Fatty acid oxidation in Salmonella enterica subsp enterica serovar Enteritidis str 642044 8 1
Subsystem of AGORA2 Salmonella enterica subsp enterica serovar Enteritidis str 642044 8 1, a genome-scale metabolic model of Salmonella enterica subsp enterica serovar Enteritidis str 642044 8 1, version 2.01. It holds 21 reactions and 21 genes.

- Acetyl-CoA + Butanoyl-CoA <=> 3-Oxohexanoyl-CoA + Coenzyme A in the cytosol. acetyl-CoA C-acyltransferase (butanoyl-CoA) (r) (EC 2.3.1.16), encoded by (SEEE4441_RS25860 or WP_000438783.1 or WP_001248128.1 or SEEE4441_RS26060) or (SEEE4441_RS41855 or SEEE4441_RS25860 or SEEE4441_RS26060 or WP_000665980.1). MetaNetX MNXR343.
- Acetyl-CoA + Hexanoyl-CoA (n-C6:0CoA) <=> 3-Oxooctanoyl-CoA + Coenzyme A in the cytosol. acetyl-CoA C-acyltransferase (hexanoyl-CoA) (r) (EC 2.3.1.16), encoded by WP_001248128.1 or WP_000438783.1 or SEEE4441_RS25860 or SEEE4441_RS26060. MetaNetX MNXR344.
- Acetyl-CoA + Octanoyl-CoA (n-C8:0CoA) <=> 3-Oxodecanoyl-CoA + Coenzyme A in the cytosol. acetyl-CoA C-acyltransferase (octanoyl-CoA) (r) (EC 2.3.1.16), encoded by WP_000438783.1 or SEEE4441_RS25860 or WP_001248128.1 or SEEE4441_RS26060. MetaNetX MNXR345.
- Acetyl-CoA + Decanoyl-CoA (n-C10:0CoA) <=> 3-Oxododecanoyl-CoA + Coenzyme A in the cytosol. acetyl-CoA C-acyltransferase (decanoyl-CoA) (r) (EC 2.3.1.16), encoded by SEEE4441_RS26060 or WP_001248128.1 or WP_000438783.1 or SEEE4441_RS25860. MetaNetX MNXR346.
- Acetyl-CoA + Dodecanoyl-CoA (n-C12:0CoA) <=> 3-Oxotetradecanoyl-CoA + Coenzyme A in the cytosol. acetyl-CoA C-acyltransferase (dodecanoyl-CoA) (r) (EC 2.3.1.16), encoded by SEEE4441_RS26060 or WP_001248128.1 or SEEE4441_RS25860 or WP_000438783.1. MetaNetX MNXR347.
- Acetyl-CoA + Tetradecanoyl-CoA (n-C14:0CoA) <=> 3-oxopalmitoyl-CoA(4-) + Coenzyme A in the cytosol. acetyl-CoA C-acyltransferase (tetradecanoyl-CoA) (r) (EC 2.3.1.16), encoded by SEEE4441_RS26060 or WP_001248128.1 or SEEE4441_RS25860 or WP_000438783.1. MetaNetX MNXR348.
- Water + O-Acylcarnitine <=> R total + L-Carnitine + proton in the cytosol. O-Acylcarnitine acylhydrolase, encoded by WP_000815468.1 or SEEE4441_RS27855.
- L-Carnitine + crotonobetainyl-CoA <=> L-Carnitinyl-CoA + crotonobetaine in the cytosol. crotonobetainyl-CoA: carnitine CoA transferase (EC 2.8.3.21), encoded by SEEE4441_RS29250. MetaNetX MNXR94174.
- gamma-butyrobetainyl-CoA + Nicotinamide adenine dinucleotide <=> crotonobetainyl-CoA + proton + Nicotinamide adenine dinucleotide - reduced in the cytosol. Butyrobetainyl-CoA conversion to crotonobetainyl-CoA, no gene assigned.
- cis,cis-11,14-eicosadienoyl-CoA + Water => Coenzyme A + Cis,Cis-11,14-Eicosadienoic Acid + proton in the cytosol. Acylcoa Hydrolase, Cis, Cis-11, 14-Eicosadienoyl Coenzyme A, encoded by WP_000425484.1 or SEEE4441_RS38320.
- (13Z,16Z)-Docosadi-13,16-enoyl-CoA + Water <=> Coenzyme A + 13,16-Docosadienoic acid + 2 proton in the cytosol. (13Z,16Z)-Docosadi-13,16-enoyl-CoA hydrolase, encoded by SEEE4441_RS38320 or WP_000425484.1.
- Water + Octanoyl-ACP (n-C8:0ACP) => acyl carrier protein + proton + octanoate (n-C8:0) in the cytosol. fatty-acyl-ACP hydrolase (EC 3.1.2.21), encoded by WP_000425484.1 or SEEE4441_RS38320. MetaNetX MNXR82687.
- acyl carrier protein + Acetyl-CoA <=> Acetyl-ACP + Coenzyme A in the cytosol. Acetyl Coenzyme A Acp Transacylase (EC 2.3.1.38), encoded by SEEE4441_RS42275 and SEEE4441_RS42295. MetaNetX MNXR35617.
- Decanoyl-ACP (n-C10:0ACP) + Water <=> acyl carrier protein + caprate + proton in the cytosol. fatty-acyl-ACP hydrolase, encoded by WP_000425484.1 or SEEE4441_RS38320.
- acyl carrier protein + Malonyl-CoA <=> Coenzyme A + Malonyl-[acyl-carrier protein] in the cytosol. Malonyl Coenzyme A-Acp Transacylase (EC 2.3.1.85), encoded by WP_000191342.1 or SEEE4441_RS42280. MetaNetX MNXR35619.
- (S)-3-Hydroxyacyl-CoA + Nicotinamide adenine dinucleotide <=> 3-Oxoacyl-CoA + proton + Nicotinamide adenine dinucleotide - reduced in the cytosol. (3S)-3-Hydroxyacyl-CoA:NAD+ oxidoreductase, encoded by SEEE4441_RS25865 or SEEE4441_RS26065.
- clupanodonyl CoA + Water => clupanodonic acid + Coenzyme A + proton in the cytosol. Palmitoyl Coenzyme A Hydrolase (EC 3.1.2.2), encoded by WP_000425484.1 or SEEE4441_RS38320.
- 11Z,14Z,17Z-Eicosatrienoyl Coenzyme A + Water => 11,14,17-Eicosatrienoic acid + Coenzyme A + proton in the cytosol. Palmitoyl Coenzyme A Hydrolase (EC 3.1.2.2), encoded by SEEE4441_RS38320 or WP_000425484.1.
- adrenyl coenzyme A + Water => adrenic acid + Coenzyme A + proton in the cytosol. Palmitoyl Coenzyme A Hydrolase (EC 3.1.2.2), encoded by WP_000425484.1 or SEEE4441_RS38320.
- O2 + Palmitoyl-CoA (n-C16:0CoA) + All-trans-Retinol => Retinyl Palmitate + Coenzyme A + Water in the cytosol. Palmitoyl-CoA:retinol O-acyltransferase, encoded by WP_000086692.1 or SEEE4441_RS26320 or WP_000582935.1.
- Water + leukotriene C4(2-) <=> L-glutamate + Leukotriene D4 in the cytosol. (5-Glutamyl)-Peptide:Amino-Acid 5-Glutamyltransferase Arachidonic Acid Metabolism (EC 3.4.19.14), encoded by WP_001113059.1. MetaNetX MNXR100134.

Genes: SEEE4441_RS25860, WP_000438783.1, WP_001248128.1, SEEE4441_RS26060, SEEE4441_RS41855, WP_000665980.1, WP_000815468.1, SEEE4441_RS27855, SEEE4441_RS42275, SEEE4441_RS42295, WP_000425484.1, SEEE4441_RS38320, SEEE4441_RS29250, SEEE4441_RS25865, SEEE4441_RS26065, WP_000191342.1, SEEE4441_RS42280, WP_000086692.1, SEEE4441_RS26320, WP_000582935.1, WP_001113059.1